One subsystem of 1033741.6 (emmamglass/ProbioticsAndWomensHealth), a genome-scale metabolic model of Microvirga massiliensis: 14 reactions and 11 genes.
The model file names no subsystems; reactions are grouped by the subsystem or pathway that their identifiers have in BiGG, VMH, KEGG or MetaCyc, so a group may be only a fragment of its pathway.
Identifiers like ebf:D782_1435 are KEGG genes, often of other species, which seem to stand in for this genome's matching genes.

reaction | equation | compartment | EC | gene rule | PMID
rxn03603 | Toluate + NADPH + O2 + H+ → 4-Methylcyclohexa-3,5-diene-1,2-cis-diol-1-carboxylic acid + NADP | cytosol | 1.14.12.- | ebf:D782_1435 or hoh:Hoch_5279 | -
Cis-1,2-Dihydroxy-4-Methylcyclohexa-3,5-Diene-1-Carboxylate:Nad+ Oxidoreductase (Decarboxylating) | NAD + 4-Methylcyclohexa-3,5-diene-1,2-cis-diol-1-carboxylic acid → 4-Methylcatechol + NADH + CO2 | cytosol | 1.3.1.67 | bos:BSY19_2041 | -
4-Methylcatechol:oxygen 2,3-oxidoreductase(decyclizing) | O2 + 4-Methylcatechol → 2-Hydroxy-5-methyl-cis,cis-muconic semialdehyde + H+ | cytosol | 1.13.11.2 | mico:GDR74_04685 | -
2-Hydroxy-5-methyl-cis,cis-muconic-semialdehyde formylhydrolase | 2-Hydroxy-5-methyl-cis,cis-muconic semialdehyde + H2O → Formate + H+ + 2-Hydroxy-cis-hex-2,4-dienoate | cytosol | 3.7.1.9 | bct:GEM_5398 | -
Cis-1,2-Dihydroxy-4-Methylcyclohexa-3,5-Diene-1-Carboxylate:Nadp+ Oxidoreductase (Decarboxylating) | NADP + 4-Methylcyclohexa-3,5-diene-1,2-cis-diol-1-carboxylic acid → NADPH + CO2 + 4-Methylcatechol | cytosol | 1.3.1.67 | bos:BSY19_2041 | -
rxn03728 | o-Toluate + NADH + O2 + H+ → 1,2-Dihydroxy-6-methylcyclohexa-3,5-dienecarboxylate + NAD | cytosol | 1.14.12.- | ebf:D782_1435 or hoh:Hoch_5279 | -
1,2-Dihydroxy-6-Methylcyclohexa-3,5-Dienecarboxylate:Nad+ Oxidoreductase (Decarboxylating) | 1,2-Dihydroxy-6-methylcyclohexa-3,5-dienecarboxylate + NAD → NADH + CO2 + 3-Methylcatechol | cytosol | 1.3.1.68 | bos:BSY19_2041 | -
3-Methylcatechol:oxygen 2,3-oxidoreductase(decyclizing) | O2 + 3-Methylcatechol → 2-Hydroxy-6-oxo-hept-2,4-dienoate + H+ | cytosol | 1.13.11.2 | mico:GDR74_04685 | -
benzoate 1,2-dioxygenase | NADH + O2 + H+ + Toluate → 4-Methylcyclohexa-3,5-diene-1,2-cis-diol-1-carboxylic acid + NAD | cytosol | 1.14.12.- | ebf:D782_1435 or hoh:Hoch_5279 | -
benzoate 1,2-dioxygenase | m-toluate + NADH + O2 + H+ → 1,2-Dihydroxy-3-methylcyclohexa-3,5-dienecarboxylate + NAD | cytosol | 1.14.12.- | ebf:D782_1435 or hoh:Hoch_5279 | -
1,6-Dihydroxy-5-Methylcyclohexa-2,4-Dienecarboxylate:Nad+ Oxidoreductase (Decarboxylating) | 1,2-Dihydroxy-3-methylcyclohexa-3,5-dienecarboxylate + NAD → NADH + CO2 + 3-Methylcatechol | cytosol | 1.3.1.- | bos:BSY19_2041 | -
2-Hydroxy-5-Methyl-Cis,Cis-Muconate 2-Oxo-5-Methyl-Cis-Muconate Isomerase | 2-Hydroxy-5-methyl-cis,cis-muconate ⇌ 2-Oxo-5-methyl-cis-muconate | cytosol | 5.3.2.- | rgi:RGI145_22145 or rid:RIdsm_03311 or bgd:bgla_2g21510 or ara:Arad_12163 | -
2-Oxo-5-methyl-cis-muconate carboxy-lyase | 2-Oxo-5-methyl-cis-muconate + H+ → 2-Hydroxy-cis-hex-2,4-dienoate + CO2 | cytosol | 4.1.1.77 | met:M446_1050 | -
2-Hydroxy-3-carboxy-6-oxo-7-methylocta-2,4-dienoate carboxy-lyase | 2-Hydroxy-3-carboxy-6-oxo-7-methylocta-2,4-dienoate + H+ → 2-Hydroxy-6-oxo-7-methylocta-2,4-dienoate + CO2 | cytosol | 4.1.1.- | ara:Arad_7270 | -

Subsystem: Xylene degradation